Amino sugar and nucleotide sugar metabolism in Lactobacillus acidophilus
Subsystem of Lactobacillus acidophilus strain ATCC 53544 (Tjmoutinho/Lactobacillus), a genome-scale metabolic model of Lactobacillus acidophilus. It holds 12 reactions and 11 genes.
The model file names no subsystems; reactions are grouped by the subsystem or pathway that their identifiers have in BiGG, VMH, KEGG or MetaCyc, so a group may be only a fragment of its pathway.

- CDPparatose <=> CDPtyvelose in the cytosol. CDP-3,6-dideoxy-D-glucose 2-epimerase (EC 5.1.3.10), encoded by 1579__SBML_DOTQSBML_DOT__peg_._71 or 1579__SBML_DOTQSBML_DOT__peg_._926.
- H2O + N-Acetyl-D-glucosamine 6-phosphate <=> Acetate + D-Glucosamine phosphate in the cytosol. N-Acetyl-D-glucosamine-6-phosphate amidohydrolase (EC 3.5.1.25), encoded by 1579__SBML_DOTQSBML_DOT__peg_._462.
- H2O + D-Glucosamine phosphate => NH3 + D-fructose-6-phosphate in the cytosol. D-glucosamine-6-phosphate aminohydrolase (ketol isomerizing) (EC 3.5.99.6), encoded by 1579__SBML_DOTQSBML_DOT__peg_._289.
- D-Glucosamine1-phosphate <=> D-Glucosamine phosphate in the cytosol. D-Glucosamine 1-phosphate 1,6-phosphomutase (EC 5.4.2.10), encoded by 1579__SBML_DOTQSBML_DOT__peg_._1019.
- NADP + UDP-MurNAc <=> NADPH + H+ + UDP-N-acetylglucosamine enolpyruvate in the cytosol. UDP-N-acetylmuramate:NADP+ oxidoreductase (EC 1.1.1.158, 1.3.1.98), encoded by 1579__SBML_DOTQSBML_DOT__peg_._1012.
- UDP-N-acetylglucosamine + Phosphoenolpyruvate <=> Phosphate + UDP-N-acetylglucosamine enolpyruvate in the cytosol. Phosphoenolpyruvate:UDP-N-acetyl-D-glucosamine 1-carboxyvinyl-transferase (EC 2.5.1.7), encoded by 1579__SBML_DOTQSBML_DOT__peg_._545.
- Acetyl-CoA + D-Glucosamine1-phosphate => CoA + H+ + N-Acetyl-D-glucosamine1-phosphate in the cytosol. Acetyl-CoA:D-glucosamine-1-phosphate N-acetyltransferase (EC 2.3.1.157), encoded by 1579__SBML_DOTQSBML_DOT__peg_._530 and 1579__SBML_DOTQSBML_DOT__peg_._530.
- UTP + N-Acetyl-D-glucosamine1-phosphate <=> PPi + UDP-N-acetylglucosamine in the cytosol. UTP:N-acetyl-alpha-D-glucosamine-1-phosphate uridylyltransferase (EC 2.7.7.23), encoded by (1579__SBML_DOTQSBML_DOT__peg_._530 and 1579__SBML_DOTQSBML_DOT__peg_._530) or 1579__SBML_DOTQSBML_DOT__peg_._987.
- H2O + UDP-N-acetylglucosamine => UDP + N-Acetyl-D-mannosamine in the cytosol. UDP-N-acetyl-D-glucosamine 2-epimerase (EC 3.2.1.183, 5.1.3.14), encoded by 1579__SBML_DOTQSBML_DOT__peg_._71 or 1579__SBML_DOTQSBML_DOT__peg_._926.
- UDP-N-acetylglucosamine <=> UDP-N-acetyl-D-galactosamine in the cytosol. UDP-N-acetyl-D-glucosamine 4-epimerase (EC 5.1.3.2, 5.1.3.7), encoded by 1579__SBML_DOTQSBML_DOT__peg_._1756.
- UDP-N-acetylglucosamine <=> UDP-N-acetyl-D-mannosamine in the cytosol. UDP-N-acetyl-D-glucosamine 2-epimerase (EC 5.1.3.14), encoded by 1579__SBML_DOTQSBML_DOT__peg_._71 or 1579__SBML_DOTQSBML_DOT__peg_._926.
- ATP + D-Galacturonate <=> ADP + H+ + D-Galacturonate 1-phosphate in the cytosol. ATP:D-galacturonate 1-phosphotransferase (EC 2.7.1.44), encoded by 1579__SBML_DOTQSBML_DOT__peg_._883.

Genes: 1579__SBML_DOTQSBML_DOT__peg_._71, 1579__SBML_DOTQSBML_DOT__peg_._926, 1579__SBML_DOTQSBML_DOT__peg_._1756, 1579__SBML_DOTQSBML_DOT__peg_._462, 1579__SBML_DOTQSBML_DOT__peg_._289, 1579__SBML_DOTQSBML_DOT__peg_._1012, 1579__SBML_DOTQSBML_DOT__peg_._545, 1579__SBML_DOTQSBML_DOT__peg_._530, 1579__SBML_DOTQSBML_DOT__peg_._883, 1579__SBML_DOTQSBML_DOT__peg_._1019, 1579__SBML_DOTQSBML_DOT__peg_._987